One subsystem of Model Exported from COBRA Toolbox (emilpaulitz/PCM), a genome-scale metabolic model of an organism or community that the file does not name: 11 reactions and 1 gene.

1. (1R,6R)-6-hydroxy-2-succinylcyclohexa-2,4-diene-1-carboxylate hydrolyase (2-succinylbenzoate-forming), EC 4.2.1.113
   (1R,6R)-6-Hydroxy-2-succinylcyclohexa-2,4-diene-1-carboxylate → H2O, water + 2-Succinylbenzoate  (chloroplast)
   Note: Imported from aragem model, gpr from Uniprot

2. 1,4-dihydroxy-2-naphthoyl-CoA hydrolase, EC 3.1.2.28
   H2O, water + 1,4-Dihydroxy-2-naphthoyl-CoA ⇌ Coenzyme A + 4 H+, proton + 1,4-Dihydroxy-2-naphthoate  (chloroplast)
   Genes: unknown gene

3. 2-succinyl-5-enolpyruvyl-6-hydroxy-3-cyclohexene-1-carboxylate synthase, EC 2.2.1.9
   alpha-Ketoglutarate, 2-Oxoglutarate + 2 H+, proton + Isochorismate → CO2, carbon dioxide + 2-Succinyl-5-enolpyruvyl-6-hydroxy-3-cyclohexene-1-carboxylate  (chloroplast)
   Note: Imported from aragem model, gpr from Uniprot

4. 2-succinyl-6-hydroxy-2,4-cyclohexadiene-1-carboxylate synthase, EC 4.2.99.20
   2-Succinyl-5-enolpyruvyl-6-hydroxy-3-cyclohexene-1-carboxylate → Pyruvate + H+, proton + (1R,6R)-6-Hydroxy-2-succinylcyclohexa-2,4-diene-1-carboxylate  (chloroplast)
   Note: Imported from aragem model, gpr from Uniprot

5. O-succinylbenzoate:CoA ligase (AMP-forming), EC 6.2.1.26
   Adenosine 5-triphosphate + Coenzyme A + 3 H+, proton + 2-Succinylbenzoate → Diphosphate, Pyrophosphate + Adenosine 5-monophosphate + 2-Succinylbenzoyl-CoA  (chloroplast)
   Genes: LOC110918791
   Note: Imported from aragem model, gpr from Uniprot

6. 4-(2-carboxyphenyl)-4-oxobutanoyl-CoA dehydratase (cyclizing), EC 4.1.3.36
   2-Succinylbenzoyl-CoA → H2O, water + 1,4-Dihydroxy-2-naphthoyl-CoA  (chloroplast)
   Note: Evidence and GPR from Uniprot or BRENDA

7. dithiothreitol reductase; mechanism unknown; required forphylloquinone biosynthesis
   Nicotinamide adenine dinucleotide phosphate - reduced + H+, proton + Oxidized dithiothreitol → Nicotinamide adenine dinucleotide phosphate + Dithiothreitol  (chloroplast)

8. phylloquinone:oxidized-dithiothreitol oxidoreductase, EC 1.17.4.4
   Vitamin K1 epoxide + Dithiothreitol → H2O, water + Phylloquinone + Oxidized dithiothreitol  (chloroplast)
   Genes: unknown gene

9. peptidyl-glutamate 4-carboxylase (2-methyl-3-phytyl-1,4-naphthoquinone-epoxidizing), EC 4.1.1.90
   O2, oxygen + CO2, carbon dioxide + Phylloquinol + Gla protein precursor → H2O, water + Vitamin K1 epoxide + Gla protein  (chloroplast)
   Genes: unknown gene

10. recycling of Gla protein precursor; mechanism unknown; required for phylloquinone biosynthesis
   Gla protein → CO2, carbon dioxide + Gla protein precursor  (chloroplast)

11. R12254
   1,4-Dihydroxy-2-naphthoate ⇌ 2-Carboxy-1,4-naphthoquinone  (chloroplast)
   Genes: unknown gene

Subsystem: Phylloquinone biosynthesis